# Cardiolipin Biosynthesis CL(i-14:0/15:0/i-16:0/22:0) (PW234925)

Organism: Homo sapiens
Category: Metabolic

## Summary
Cardiolipin (CL) is an important component of the inner mitochondrial membrane where it constitutes about 20% of the total lipid composition. It is essential for the optimal function of numerous enzymes that are involved in mitochondrial energy metabolism (Wikipedia). Cardiolipin biosynthesis occurs mainly in the mitochondria, but there also exists an alternative synthesis route for CDP-diacylglycerol that takes place in the endoplasmic reticulum. This second route may supplement this pathway. All membrane-localized enzymes are coloured dark green in the image. First, dihydroxyacetone phosphate (or glycerone phosphate) from glycolysis is used by the cytosolic enzyme glycerol-3-phosphate dehydrogenase [NAD(+)] to synthesize sn-glycerol 3-phosphate. Second, the mitochondrial outer membrane enzyme glycerol-3-phosphate acyltransferase esterifies an acyl-group to the sn-1 position of sn-glycerol 3-phosphate to form 1-acyl-sn-glycerol 3-phosphate (lysophosphatidic acid or LPA). Third, the enzyme 1-acyl-sn-glycerol-3-phosphate acyltransferase converts LPA into phosphatidic acid (PA or 1,2-diacyl-sn-glycerol 3-phosphate) by esterifying an acyl-group to the sn-2 position of the glycerol backbone. PA is then transferred to the inner mitochondrial membrane to continue cardiolipin synthesis. Fourth, magnesium-dependent phosphatidate cytidylyltransferase catalyzes the conversion of PA into CDP-diacylglycerol. Fifth, CDP-diacylglycerol--glycerol-3-phosphate 3-phosphatidyltransferase synthesizes phosphatidylglycerophosphate (PGP). Sixth, phosphatidylglycerophosphatase and protein-tyrosine phosphatase dephosphorylates PGP to form phosphatidylglycerol (PG). Last, cardiolipin synthase catalyzes the synthesis of cardiolipin by transferring a phosphatidyl group from a second CDP-diacylglycerol to PG. It requires a divalent metal cation cofactor.

## Reactions among these elements
1. Dihydroxyacetone phosphate + NADH => Glycerol 3-phosphate + NAD; catalyst: Glycerol-3-phosphate dehydrogenase [NAD(+)], cytoplasmic (GPD1)
2. Isotetradecanoyl-CoA + Glycerol 3-phosphate => Coenzyme A + LysoPA(i-14:0/0:0); catalyst: Glycerol-3-phosphate acyltransferase (GPAM)

## Proteins
Glycerol-3-phosphate dehydrogenase [NAD(+)], cytoplasmic (GPD1, P21695); 1-Acyl-sn-glycerol-3-phosphate acyltransferase epsilon (AGPAT5, Q9NUQ2); Phosphatidate cytidylyltransferase 2 (CDS2, O95674); CDP-diacylglycerol--glycerol-3-phosphate 3-phosphatidyltransferase, mitochondrial (PGS1, Q32NB8); Phosphatidylglycerophosphatase and protein-tyrosine phosphatase 1 (PTPMT1, Q8WUK0); Cardiolipin synthase (CRLS1, Q9UJA2); Glycerol-3-phosphate acyltransferase

## Genes in the diagram
GPAM

## Metabolites
Coenzyme A; Cytidine monophosphate; Cytidine triphosphate; Dihydroxyacetone phosphate; Glycerol 3-phosphate; Hydrogen Ion; Isotetradecanoyl-CoA; LysoPA(i-14:0/0:0); NAD; NADH; Pentadecanoyl-CoA; PG(16:0/16:0); Phosphate; Pyrophosphate; Water

## References
PMID 16678169, PMID 21173190, PMID 22409430, PMID 16460752